Formation and hydrolysis of cholesterol esters in Homo sapiens
Subsystem of Generic genome-scale metabolic model of Homo sapiens (QuantitativeBiology/ai-hackathon-humangem), a genome-scale metabolic model of Homo sapiens. It holds 179 reactions and 4 genes.

reaction | equation | compartment | EC | gene rule | PMID
MAR03537: cholesterol-ester plasma pool to cholesterol-ester-10,13,16,19-docosa conversion | cholesterol-ester plasma pool -> 0.0001 cholesterol-ester-10,13,16,19-docosa + 0.0001 cholesterol-ester-10,13,16-docosa + 0.0001 cholesterol-ester-10-hepta + 0.0001 cholesterol-ester-11,14,17-eico + 0.0001 cholesterol-ester-11,14-eicosa + 0.0001 cholesterol-ester-11-docose + 0.0001 cholesterol-ester-11-eico + 0.0001 cholesterol-ester-12,15,18,21-tetracosa + 0.0001 cholesterol-ester-13,16,19-doco + 0.0001 cholesterol-ester-13,16-docosa + 0.0001 cholesterol-ester-13-docose + 0.0001 cholesterol-ester-13-eicose + 0.0001 cholesterol-ester-13-octade + 0.0001 cholesterol-ester-15-tetra + 0.0041 cholesterol-ester-4,7,10,13,16,19-doco + 0.0001 cholesterol-ester-4,7,10,13,16-docosa + 0.0071 cholesteryl (5Z,8Z,11Z,14Z,17Z)-eicosapentaenoate + 0.0001 cholesterol-ester-5,8,11-eico + 0.0001 cholesterol-ester-5-tetra + 0.0001 cholesterol-ester-6,9,12,15,18,21-tetra + 0.0001 cholesterol-ester-6,9,12,15,18-tetraco + 0.0001 cholesterol-ester-6,9,12,15-octa + 0.0001 cholesterol-ester-6,9-octa + 0.0001 cholesterol-ester-7,10,13,16,19-docosa + 0.0001 cholesterol-ester-7,10,13,16-docosa + 0.0406 cholesterol-ester-7-hexa + 0.0001 cholesterol-ester-7-octade + 0.0001 cholesterol-ester-7-tetrade + 0.0001 cholesterol-ester-8,11,14,17-eico + 0.0001 cholesterol-ester-8,11-eico + 0.0001 cholesterol-ester-9,12,15,18,21-tetra + 0.0001 cholesterol-ester-9,12,15,18-tetraco + 0.0001 cholesterol-ester-9-eicose + 0.0001 cholesterol-ester-9-heptade + 0.0001 cholesterol-ester-9-octa + 0.0001 cholesterol-ester-9-tetrade + 0.0518 cholesterol-ester-arach + 0.0001 cholesterol-ester-cis-vac + 0.005 cholesterol-ester-dihomo-gamma + 0.0001 cholesterol-ester-docosa + 0.0001 cholesterol-ester-eico + 0.0001 cholesterol-ester-gamma-lin + 0.0001 cholesterol-ester-heneico + 0.0001 cholesterol-ester-hepta + 0.0001 cholesterol-ester-hexacosa + 0.0001 cholesterol-ester-hexecose + 0.0001 cholesterol-ester-laur + 0.5254 cholesterol-ester-lin + 0.0061 cholesterol-ester-linolen + 0.0081 cholesterol-ester-myrist + 0.0001 cholesterol-ester-nanode + 0.1958 cholesterol-ester-ol + 0.138 cholesterol-ester-palm + 0.0001 cholesterol-ester-palmn + 0.0001 cholesterol-ester-penta + 0.0132 cholesterol-ester-stea + 0.0001 cholesterol-ester-tetraco + 0.0001 cholesterol-ester-trico + 0.0001 cholesterol-ester-tridec | lysosome | - | - | -
MAR03584: Steryl-ester acylhydrolase | cholesterol-ester-10,13,16,19-docosa + H2O -> 10,13,16,19-docosatetraenoic acid + cholesterol + H+ | lysosome | 3.1.1.13 | LIPA or CEL | -
MAR03596: Steryl-ester acylhydrolase | cholesterol-ester-10,13,16-docosa + H2O -> (10Z,13Z,16Z)-docosatrienoic acid + cholesterol + H+ | lysosome | 3.1.1.13 | LIPA or CEL | -
MAR03549: Steryl-ester acylhydrolase | cholesterol-ester-10-hepta + H2O -> (10Z)-heptadecenoic acid + cholesterol + H+ | lysosome | 3.1.1.13 | LIPA or CEL | -
MAR03582: Steryl-ester acylhydrolase | cholesterol-ester-11,14,17-eico + H2O -> (11Z,14Z,17Z)-eicosatrienoic acid + cholesterol + H+ | lysosome | 3.1.1.13 | LIPA or CEL | -
MAR03594: Steryl-ester acylhydrolase | cholesterol-ester-11,14-eicosa + H2O -> (11Z,14Z)-eicosadienoic acid + cholesterol + H+ | lysosome | 3.1.1.13 | LIPA or CEL | -
MAR03568: Steryl-ester acylhydrolase | cholesterol-ester-11-docose + H2O -> cholesterol + cis-cetoleic acid + H+ | lysosome | 3.1.1.13 | LIPA or CEL | -
MAR03561: Steryl-ester acylhydrolase | cholesterol-ester-11-eico + H2O -> cholesterol + cis-gondoic acid + H+ | lysosome | 3.1.1.13 | LIPA or CEL | -
MAR03585: Steryl-ester acylhydrolase | cholesterol-ester-12,15,18,21-tetracosa + H2O -> 12,15,18,21-tetracosatetraenoic acid + cholesterol + H+ | lysosome | 3.1.1.13 | LIPA or CEL | -
MAR03583: Steryl-ester acylhydrolase | cholesterol-ester-13,16,19-doco + H2O -> 13,16,19-docosatrienoic acid + cholesterol + H+ | lysosome | 3.1.1.13 | LIPA or CEL | -
MAR03595: Steryl-ester acylhydrolase | cholesterol-ester-13,16-docosa + H2O -> (13Z,16Z)-docosadienoic acid + cholesterol + H+ | lysosome | 3.1.1.13 | LIPA or CEL | -
MAR03567: Steryl-ester acylhydrolase | cholesterol-ester-13-docose + H2O -> cholesterol + cis-erucic acid + H+ | lysosome | 3.1.1.13 | LIPA or CEL | -
MAR03560: Steryl-ester acylhydrolase | cholesterol-ester-13-eicose + H2O -> (13Z)-eicosenoic acid + cholesterol + H+ | lysosome | 3.1.1.13 | LIPA or CEL | -
MAR03553: Steryl-ester acylhydrolase | cholesterol-ester-13-octade + H2O -> (13Z)-octadecenoic acid + cholesterol + H+ | lysosome | 3.1.1.13 | LIPA or CEL | -
MAR03571: Steryl-ester acylhydrolase | cholesterol-ester-15-tetra + H2O -> cholesterol + H+ + nervonic acid | lysosome | 3.1.1.13 | LIPA or CEL | -
MAR03581: Steryl-ester acylhydrolase | cholesterol-ester-4,7,10,13,16,19-doco + H2O -> cholesterol + DHA + H+ | lysosome | 3.1.1.13 | LIPA or CEL | -
MAR03593: Steryl-ester acylhydrolase | cholesterol-ester-4,7,10,13,16-docosa + H2O -> (4Z,7Z,10Z,13Z,16Z)-DPA + cholesterol + H+ | lysosome | 3.1.1.13 | LIPA or CEL | -
MAR03577: Steryl-ester acylhydrolase | cholesteryl (5Z,8Z,11Z,14Z,17Z)-eicosapentaenoate + H2O -> cholesterol + EPA + H+ | lysosome | 3.1.1.13 | LIPA or CEL | -
MAR03564: Steryl-ester acylhydrolase | cholesterol-ester-5,8,11-eico + H2O -> cholesterol + H+ + mead acid | lysosome | 3.1.1.13 | LIPA or CEL | -
MAR03543: Steryl-ester acylhydrolase | cholesterol-ester-5-tetra + H2O -> cholesterol + H+ + physeteric acid | lysosome | 3.1.1.13 | LIPA or CEL | -
MAR03580: Steryl-ester acylhydrolase | cholesterol-ester-6,9,12,15,18,21-tetra + H2O -> (6Z,9Z,12Z,15Z,18Z,21Z)-THA + cholesterol + H+ | lysosome | 3.1.1.13 | LIPA or CEL | -
MAR03592: Steryl-ester acylhydrolase | cholesterol-ester-6,9,12,15,18-tetraco + H2O -> (6Z,9Z,12Z,15Z,18Z)-TPA + cholesterol + H+ | lysosome | 3.1.1.13 | LIPA or CEL | -
MAR03575: Steryl-ester acylhydrolase | cholesterol-ester-6,9,12,15-octa + H2O -> cholesterol + H+ + stearidonic acid | lysosome | 3.1.1.13 | LIPA or CEL | -
MAR03557: Steryl-ester acylhydrolase | cholesterol-ester-6,9-octa + H2O -> (6Z,9Z)-octadecadienoic acid + cholesterol + H+ | lysosome | 3.1.1.13 | LIPA or CEL | -
MAR03578: Steryl-ester acylhydrolase | cholesterol-ester-7,10,13,16,19-docosa + H2O -> cholesterol + DPA + H+ | lysosome | 3.1.1.13 | LIPA or CEL | -
MAR03590: Steryl-ester acylhydrolase | cholesterol-ester-7,10,13,16-docosa + H2O -> adrenic acid + cholesterol + H+ | lysosome | 3.1.1.13 | LIPA or CEL | -
MAR03546: Steryl-ester acylhydrolase | cholesterol-ester-7-hexa + H2O -> 7-palmitoleic acid + cholesterol + H+ | lysosome | 3.1.1.13 | LIPA or CEL | -
MAR03556: Steryl-ester acylhydrolase | cholesterol-ester-7-octade + H2O -> (7Z)-octadecenoic acid + cholesterol + H+ | lysosome | 3.1.1.13 | LIPA or CEL | -
MAR03542: Steryl-ester acylhydrolase | cholesterol-ester-7-tetrade + H2O -> (7Z)-tetradecenoic acid + cholesterol + H+ | lysosome | 3.1.1.13 | LIPA or CEL | -
MAR03576: Steryl-ester acylhydrolase | cholesterol-ester-8,11,14,17-eico + H2O -> cholesterol + H+ + omega-3-arachidonic acid | lysosome | 3.1.1.13 | LIPA or CEL | -
MAR03563: Steryl-ester acylhydrolase | cholesterol-ester-8,11-eico + H2O -> 8,11-eicosadienoic acid + cholesterol + H+ | lysosome | 3.1.1.13 | LIPA or CEL | -
MAR03579: Steryl-ester acylhydrolase | cholesterol-ester-9,12,15,18,21-tetra + H2O -> (9Z,12Z,15Z,18Z,21Z)-TPA + cholesterol + H+ | lysosome | 3.1.1.13 | LIPA or CEL | -
MAR03591: Steryl-ester acylhydrolase | cholesterol-ester-9,12,15,18-tetraco + H2O -> (9Z,12Z,15Z,18Z)-TTA + cholesterol + H+ | lysosome | 3.1.1.13 | LIPA or CEL | -
MAR03562: Steryl-ester acylhydrolase | cholesterol-ester-9-eicose + H2O -> 9-eicosenoic acid + cholesterol + H+ | lysosome | 3.1.1.13 | LIPA or CEL | -
MAR03550: Steryl-ester acylhydrolase | cholesterol-ester-9-heptade + H2O -> 9-heptadecylenic acid + cholesterol + H+ | lysosome | 3.1.1.13 | LIPA or CEL | -
MAR03555: Steryl-ester acylhydrolase | cholesterol-ester-9-octa + H2O -> cholesterol + elaidate + H+ | lysosome | 3.1.1.13 | LIPA or CEL | -
MAR03541: Steryl-ester acylhydrolase | cholesterol-ester-9-tetrade + H2O -> (9E)-tetradecenoic acid + cholesterol + H+ | lysosome | 3.1.1.13 | LIPA or CEL | -
MAR03589: Steryl-ester acylhydrolase | cholesterol-ester-arach + H2O -> arachidonate + cholesterol + H+ | lysosome | 3.1.1.13 | LIPA or CEL | 11230747, 8112342
MAR03554: Steryl-ester acylhydrolase | cholesterol-ester-cis-vac + H2O -> cholesterol + cis-vaccenic acid + H+ | lysosome | 3.1.1.13 | LIPA or CEL | -
MAR03588: Steryl-ester acylhydrolase | cholesterol-ester-dihomo-gamma + H2O -> cholesterol + dihomo-gamma-linolenate + H+ | lysosome | 3.1.1.13 | LIPA or CEL | -
MAR03566: Steryl-ester acylhydrolase | cholesterol-ester-docosa + H2O -> behenic acid + cholesterol + H+ | lysosome | 3.1.1.13 | LIPA or CEL | -
MAR03559: Steryl-ester acylhydrolase | cholesterol-ester-eico + H2O -> cholesterol + eicosanoate + H+ | lysosome | 3.1.1.13 | LIPA or CEL | -
MAR03587: Steryl-ester acylhydrolase | cholesterol-ester-gamma-lin + H2O -> cholesterol + gamma-linolenate + H+ | lysosome | 3.1.1.13 | LIPA or CEL | -
MAR03565: Steryl-ester acylhydrolase | cholesterol-ester-heneico + H2O -> cholesterol + H+ + heneicosanoic acid | lysosome | 3.1.1.13 | LIPA or CEL | -
MAR03548: Steryl-ester acylhydrolase | cholesterol-ester-hepta + H2O -> cholesterol + H+ + margaric acid | lysosome | 3.1.1.13 | LIPA or CEL | -
MAR03572: Steryl-ester acylhydrolase | cholesterol-ester-hexacosa + H2O -> cerotic acid + cholesterol + H+ | lysosome | 3.1.1.13 | LIPA or CEL | -
MAR03573: Steryl-ester acylhydrolase | cholesterol-ester-hexecose + H2O -> cholesterol + H+ + ximenic acid | lysosome | 3.1.1.13 | LIPA or CEL | -
MAR03538: Steryl-ester acylhydrolase | cholesterol-ester-laur + H2O -> cholesterol + H+ + lauric acid | lysosome | 3.1.1.13 | LIPA or CEL | -
MAR03586: Steryl-ester acylhydrolase | cholesterol-ester-lin + H2O -> cholesterol + H+ + linoleate | lysosome | 3.1.1.13 | LIPA or CEL | 11230747, 8112342
MAR03574: Steryl-ester acylhydrolase | cholesterol-ester-linolen + H2O -> cholesterol + H+ + linolenate | lysosome | 3.1.1.13 | LIPA or CEL | -
MAR03540: Steryl-ester acylhydrolase | cholesterol-ester-myrist + H2O -> cholesterol + H+ + myristic acid | lysosome | 3.1.1.13 | LIPA or CEL | -
MAR03622: cholesterol-ester plasma pool to cholesterol-ester-10,13,16,19-docosa conversion | cholesterol-ester plasma pool <-> 0.0001 cholesterol-ester-10,13,16,19-docosa + 0.0001 cholesterol-ester-10,13,16-docosa + 0.0001 cholesterol-ester-10-hepta + 0.0001 cholesterol-ester-11,14,17-eico + 0.0001 cholesterol-ester-11,14-eicosa + 0.0001 cholesterol-ester-11-docose + 0.0001 cholesterol-ester-11-eico + 0.0001 cholesterol-ester-12,15,18,21-tetracosa + 0.0001 cholesterol-ester-13,16,19-doco + 0.0001 cholesterol-ester-13,16-docosa + 0.0001 cholesterol-ester-13-docose + 0.0001 cholesterol-ester-13-eicose + 0.0001 cholesterol-ester-13-octade + 0.0001 cholesterol-ester-15-tetra + 0.0041 cholesterol-ester-4,7,10,13,16,19-doco + 0.0001 cholesterol-ester-4,7,10,13,16-docosa + 0.0071 cholesteryl (5Z,8Z,11Z,14Z,17Z)-eicosapentaenoate + 0.0001 cholesterol-ester-5,8,11-eico + 0.0001 cholesterol-ester-5-tetra + 0.0001 cholesterol-ester-6,9,12,15,18,21-tetra + 0.0001 cholesterol-ester-6,9,12,15,18-tetraco + 0.0001 cholesterol-ester-6,9,12,15-octa + 0.0001 cholesterol-ester-6,9-octa + 0.0001 cholesterol-ester-7,10,13,16,19-docosa + 0.0001 cholesterol-ester-7,10,13,16-docosa + 0.0406 cholesterol-ester-7-hexa + 0.0001 cholesterol-ester-7-octade + 0.0001 cholesterol-ester-7-tetrade + 0.0001 cholesterol-ester-8,11,14,17-eico + 0.0001 cholesterol-ester-8,11-eico + 0.0001 cholesterol-ester-9,12,15,18,21-tetra + 0.0001 cholesterol-ester-9,12,15,18-tetraco + 0.0001 cholesterol-ester-9-eicose + 0.0001 cholesterol-ester-9-heptade + 0.0001 cholesterol-ester-9-octa + 0.0001 cholesterol-ester-9-tetrade + 0.0518 cholesterol-ester-arach + 0.0001 cholesterol-ester-cis-vac + 0.005 cholesterol-ester-dihomo-gamma + 0.0001 cholesterol-ester-docosa + 0.0001 cholesterol-ester-eico + 0.0001 cholesterol-ester-gamma-lin + 0.0001 cholesterol-ester-heneico + 0.0001 cholesterol-ester-hepta + 0.0001 cholesterol-ester-hexacosa + 0.0001 cholesterol-ester-hexecose + 0.0001 cholesterol-ester-laur + 0.5254 cholesterol-ester-lin + 0.0061 cholesterol-ester-linolen + 0.0081 cholesterol-ester-myrist + 0.0001 cholesterol-ester-nanode + 0.1958 cholesterol-ester-ol + 0.138 cholesterol-ester-palm + 0.0001 cholesterol-ester-palmn + 0.0001 cholesterol-ester-penta + 0.0132 cholesterol-ester-stea + 0.0001 cholesterol-ester-tetraco + 0.0001 cholesterol-ester-trico + 0.0001 cholesterol-ester-tridec | endoplasmic reticulum | - | - | -
MAR03730: Steryl-ester acylhydrolase | cholesterol-ester-10,13,16,19-docosa + H2O -> 10,13,16,19-docosatetraenoic acid + cholesterol + H+ | endoplasmic reticulum | 3.1.1.13 | LIPA or CEL | -
MAR03625: Acyl-CoA:cholesterol O-acyltransferase | cholesterol + lauroyl-CoA -> cholesterol-ester-laur + CoA | endoplasmic reticulum | 2.3.1.26 | SOAT1 or SOAT2 | -
MAR03684: Steryl-ester acylhydrolase | cholesterol-ester-laur + H2O -> cholesterol + H+ + lauric acid | endoplasmic reticulum | 3.1.1.13 | LIPA or CEL | -
MAR03626: Acyl-CoA:cholesterol O-acyltransferase | cholesterol + tridecanoyl-CoA -> cholesterol-ester-tridec + CoA | endoplasmic reticulum | 2.3.1.26 | SOAT1 or SOAT2 | -
MAR03685: Steryl-ester acylhydrolase | cholesterol-ester-tridec + H2O -> cholesterol + H+ + tridecylic acid | endoplasmic reticulum | 3.1.1.13 | LIPA or CEL | -
MAR03627: Acyl-CoA:cholesterol O-acyltransferase | cholesterol + myristoyl-CoA -> cholesterol-ester-myrist + CoA | endoplasmic reticulum | 2.3.1.26 | SOAT1 or SOAT2 | -
MAR03686: Steryl-ester acylhydrolase | cholesterol-ester-myrist + H2O -> cholesterol + H+ + myristic acid | endoplasmic reticulum | 3.1.1.13 | LIPA or CEL | -
MAR03628: Acyl-CoA:cholesterol O-acyltransferase | (9E)-tetradecenoyl-CoA + cholesterol -> cholesterol-ester-9-tetrade + CoA | endoplasmic reticulum | 2.3.1.26 | SOAT1 or SOAT2 | -
MAR03687: Steryl-ester acylhydrolase | cholesterol-ester-9-tetrade + H2O -> (9E)-tetradecenoic acid + cholesterol + H+ | endoplasmic reticulum | 3.1.1.13 | LIPA or CEL | -
MAR03629: Acyl-CoA:cholesterol O-acyltransferase | (7Z)-tetradecenoyl-CoA + cholesterol -> cholesterol-ester-7-tetrade + CoA | endoplasmic reticulum | 2.3.1.26 | SOAT1 or SOAT2 | -
MAR03688: Steryl-ester acylhydrolase | cholesterol-ester-7-tetrade + H2O -> (7Z)-tetradecenoic acid + cholesterol + H+ | endoplasmic reticulum | 3.1.1.13 | LIPA or CEL | -
MAR03630: Acyl-CoA:cholesterol O-acyltransferase | 5-tetradecenoyl-CoA + cholesterol -> cholesterol-ester-5-tetra + CoA | endoplasmic reticulum | 2.3.1.26 | SOAT1 or SOAT2 | -
MAR03689: Steryl-ester acylhydrolase | cholesterol-ester-5-tetra + H2O -> cholesterol + H+ + physeteric acid | endoplasmic reticulum | 3.1.1.13 | LIPA or CEL | -
MAR03631: Acyl-CoA:cholesterol O-acyltransferase | cholesterol + pentadecanoyl-CoA -> cholesterol-ester-penta + CoA | endoplasmic reticulum | 2.3.1.26 | SOAT1 or SOAT2 | -
MAR03690: Steryl-ester acylhydrolase | cholesterol-ester-penta + H2O -> cholesterol + H+ + pentadecylic acid | endoplasmic reticulum | 3.1.1.13 | LIPA or CEL | -
MAR03632: Acyl-CoA:cholesterol O-acyltransferase | cholesterol + palmitoyl-CoA -> cholesterol-ester-palm + CoA | endoplasmic reticulum | 2.3.1.26 | SOAT1 or SOAT2 | 2760547, 7822296, 9242919
MAR03691: Steryl-ester acylhydrolase | cholesterol-ester-palm + H2O -> cholesterol + H+ + palmitate | endoplasmic reticulum | 3.1.1.13 | LIPA or CEL | 11230747, 8112342
MAR03633: Acyl-CoA:cholesterol O-acyltransferase | 7-hexadecenoyl-CoA + cholesterol -> cholesterol-ester-7-hexa + CoA | endoplasmic reticulum | 2.3.1.26 | SOAT1 or SOAT2 | -
MAR03692: Steryl-ester acylhydrolase | cholesterol-ester-7-hexa + H2O -> 7-palmitoleic acid + cholesterol + H+ | endoplasmic reticulum | 3.1.1.13 | LIPA or CEL | -
MAR03634: Acyl-CoA:cholesterol O-acyltransferase | cholesterol + palmitoleoyl-CoA -> cholesterol-ester-palmn + CoA | endoplasmic reticulum | 2.3.1.26 | SOAT1 or SOAT2 | 2760547, 7822296, 9242919
MAR03693: Steryl-ester acylhydrolase | cholesterol-ester-palmn + H2O -> cholesterol + H+ + palmitolate | endoplasmic reticulum | 3.1.1.13 | LIPA or CEL | 11230747, 8112342
MAR03635: Acyl-CoA:cholesterol O-acyltransferase | cholesterol + heptadecanoyl-CoA -> cholesterol-ester-hepta + CoA | endoplasmic reticulum | 2.3.1.26 | SOAT1 or SOAT2 | -
MAR03694: Steryl-ester acylhydrolase | cholesterol-ester-hepta + H2O -> cholesterol + H+ + margaric acid | endoplasmic reticulum | 3.1.1.13 | LIPA or CEL | -
MAR03636: Acyl-CoA:cholesterol O-acyltransferase | (10Z)-heptadecenoyl-CoA + cholesterol -> cholesterol-ester-10-hepta + CoA | endoplasmic reticulum | 2.3.1.26 | SOAT1 or SOAT2 | -
MAR03695: Steryl-ester acylhydrolase | cholesterol-ester-10-hepta + H2O -> (10Z)-heptadecenoic acid + cholesterol + H+ | endoplasmic reticulum | 3.1.1.13 | LIPA or CEL | -
MAR03637: Acyl-CoA:cholesterol O-acyltransferase | 9-heptadecenoyl-CoA + cholesterol -> cholesterol-ester-9-heptade + CoA | endoplasmic reticulum | 2.3.1.26 | SOAT1 or SOAT2 | -
MAR03696: Steryl-ester acylhydrolase | cholesterol-ester-9-heptade + H2O -> 9-heptadecylenic acid + cholesterol + H+ | endoplasmic reticulum | 3.1.1.13 | LIPA or CEL | -
MAR03638: Acyl-CoA:cholesterol O-acyltransferase | cholesterol + stearoyl-CoA -> cholesterol-ester-stea + CoA | endoplasmic reticulum | 2.3.1.26 | SOAT1 or SOAT2 | 2760547, 7822296, 9242919
MAR03697: Steryl-ester acylhydrolase | cholesterol-ester-stea + H2O -> cholesterol + H+ + stearate | endoplasmic reticulum | 3.1.1.13 | LIPA or CEL | 11230747, 8112342
MAR03639: Acyl-CoA:cholesterol O-acyltransferase | (13Z)-octadecenoyl-CoA + cholesterol -> cholesterol-ester-13-octade + CoA | endoplasmic reticulum | 2.3.1.26 | SOAT1 or SOAT2 | -
MAR03698: Steryl-ester acylhydrolase | cholesterol-ester-13-octade + H2O -> (13Z)-octadecenoic acid + cholesterol + H+ | endoplasmic reticulum | 3.1.1.13 | LIPA or CEL | -
MAR03640: Acyl-CoA:cholesterol O-acyltransferase | cholesterol + cis-vaccenoyl-CoA -> cholesterol-ester-cis-vac + CoA | endoplasmic reticulum | 2.3.1.26 | SOAT1 or SOAT2 | -
MAR03699: Steryl-ester acylhydrolase | cholesterol-ester-cis-vac + H2O -> cholesterol + cis-vaccenic acid + H+ | endoplasmic reticulum | 3.1.1.13 | LIPA or CEL | -
MAR03641: Acyl-CoA:cholesterol O-acyltransferase | cholesterol + oleoyl-CoA -> cholesterol-ester-ol + CoA | endoplasmic reticulum | 2.3.1.26 | SOAT1 or SOAT2 | 2760547, 7822296, 9242919
MAR03700: Steryl-ester acylhydrolase | cholesterol-ester-ol + H2O -> cholesterol + H+ + oleate | endoplasmic reticulum | 3.1.1.13 | LIPA or CEL | 11230747, 8112342
MAR03642: Acyl-CoA:cholesterol O-acyltransferase | (9E)-octadecenoyl-CoA + cholesterol -> cholesterol-ester-9-octa + CoA | endoplasmic reticulum | 2.3.1.26 | SOAT1 or SOAT2 | -
MAR03701: Steryl-ester acylhydrolase | cholesterol-ester-9-octa + H2O -> cholesterol + elaidate + H+ | endoplasmic reticulum | 3.1.1.13 | LIPA or CEL | -
MAR03643: Acyl-CoA:cholesterol O-acyltransferase | (7Z)-octadecenoyl-CoA + cholesterol -> cholesterol-ester-7-octade + CoA | endoplasmic reticulum | 2.3.1.26 | SOAT1 or SOAT2 | -
MAR03702: Steryl-ester acylhydrolase | cholesterol-ester-7-octade + H2O -> (7Z)-octadecenoic acid + cholesterol + H+ | endoplasmic reticulum | 3.1.1.13 | LIPA or CEL | -
MAR03644: Acyl-CoA:cholesterol O-acyltransferase | (6Z,9Z)-octadecadienoyl-CoA + cholesterol -> cholesterol-ester-6,9-octa + CoA | endoplasmic reticulum | 2.3.1.26 | SOAT1 or SOAT2 | -
MAR03703: Steryl-ester acylhydrolase | cholesterol-ester-6,9-octa + H2O -> (6Z,9Z)-octadecadienoic acid + cholesterol + H+ | endoplasmic reticulum | 3.1.1.13 | LIPA or CEL | -
MAR03645: Acyl-CoA:cholesterol O-acyltransferase | cholesterol + nonadecanoyl-CoA -> cholesterol-ester-nanode + CoA | endoplasmic reticulum | 2.3.1.26 | SOAT1 or SOAT2 | -
MAR03704: Steryl-ester acylhydrolase | cholesterol-ester-nanode + H2O -> cholesterol + H+ + nonadecylic acid | endoplasmic reticulum | 3.1.1.13 | LIPA or CEL | -
MAR03646: Acyl-CoA:cholesterol O-acyltransferase | cholesterol + eicosanoyl-CoA -> cholesterol-ester-eico + CoA | endoplasmic reticulum | 2.3.1.26 | SOAT1 or SOAT2 | -
MAR03705: Steryl-ester acylhydrolase | cholesterol-ester-eico + H2O -> cholesterol + eicosanoate + H+ | endoplasmic reticulum | 3.1.1.13 | LIPA or CEL | -
MAR03647: Acyl-CoA:cholesterol O-acyltransferase | (13Z)-eicosenoyl-CoA + cholesterol -> cholesterol-ester-13-eicose + CoA | endoplasmic reticulum | 2.3.1.26 | SOAT1 or SOAT2 | -
MAR03706: Steryl-ester acylhydrolase | cholesterol-ester-13-eicose + H2O -> (13Z)-eicosenoic acid + cholesterol + H+ | endoplasmic reticulum | 3.1.1.13 | LIPA or CEL | -
MAR03648: Acyl-CoA:cholesterol O-acyltransferase | (11Z)-eicosenoyl-CoA + cholesterol -> cholesterol-ester-11-eico + CoA | endoplasmic reticulum | 2.3.1.26 | SOAT1 or SOAT2 | -
MAR03707: Steryl-ester acylhydrolase | cholesterol-ester-11-eico + H2O -> cholesterol + cis-gondoic acid + H+ | endoplasmic reticulum | 3.1.1.13 | LIPA or CEL | -
MAR03649: Acyl-CoA:cholesterol O-acyltransferase | 9-eicosenoyl-CoA + cholesterol -> cholesterol-ester-9-eicose + CoA | endoplasmic reticulum | 2.3.1.26 | SOAT1 or SOAT2 | -
MAR03708: Steryl-ester acylhydrolase | cholesterol-ester-9-eicose + H2O -> 9-eicosenoic acid + cholesterol + H+ | endoplasmic reticulum | 3.1.1.13 | LIPA or CEL | -
MAR03650: Acyl-CoA:cholesterol O-acyltransferase | (8Z,11Z)-eicosadienoyl-CoA + cholesterol -> cholesterol-ester-8,11-eico + CoA | endoplasmic reticulum | 2.3.1.26 | SOAT1 or SOAT2 | -
MAR03709: Steryl-ester acylhydrolase | cholesterol-ester-8,11-eico + H2O -> 8,11-eicosadienoic acid + cholesterol + H+ | endoplasmic reticulum | 3.1.1.13 | LIPA or CEL | -
MAR03651: Acyl-CoA:cholesterol O-acyltransferase | (5Z,8Z,11Z)-eicosatrienoyl-CoA + cholesterol -> cholesterol-ester-5,8,11-eico + CoA | endoplasmic reticulum | 2.3.1.26 | SOAT1 or SOAT2 | -
MAR03710: Steryl-ester acylhydrolase | cholesterol-ester-5,8,11-eico + H2O -> cholesterol + H+ + mead acid | endoplasmic reticulum | 3.1.1.13 | LIPA or CEL | -
MAR03652: Acyl-CoA:cholesterol O-acyltransferase | cholesterol + heneicosanoyl-CoA -> cholesterol-ester-heneico + CoA | endoplasmic reticulum | 2.3.1.26 | SOAT1 or SOAT2 | -
MAR03711: Steryl-ester acylhydrolase | cholesterol-ester-heneico + H2O -> cholesterol + H+ + heneicosanoic acid | endoplasmic reticulum | 3.1.1.13 | LIPA or CEL | -
MAR03653: Acyl-CoA:cholesterol O-acyltransferase | cholesterol + docosanoyl-CoA -> cholesterol-ester-docosa + CoA | endoplasmic reticulum | 2.3.1.26 | SOAT1 or SOAT2 | -
MAR03712: Steryl-ester acylhydrolase | cholesterol-ester-docosa + H2O -> behenic acid + cholesterol + H+ | endoplasmic reticulum | 3.1.1.13 | LIPA or CEL | -
MAR03654: Acyl-CoA:cholesterol O-acyltransferase | (13Z)-docosenoyl-CoA + cholesterol -> cholesterol-ester-13-docose + CoA | endoplasmic reticulum | 2.3.1.26 | SOAT1 or SOAT2 | -
MAR03713: Steryl-ester acylhydrolase | cholesterol-ester-13-docose + H2O -> cholesterol + cis-erucic acid + H+ | endoplasmic reticulum | 3.1.1.13 | LIPA or CEL | -
MAR03655: Acyl-CoA:cholesterol O-acyltransferase | (11Z)-docosenoyl-CoA + cholesterol -> cholesterol-ester-11-docose + CoA | endoplasmic reticulum | 2.3.1.26 | SOAT1 or SOAT2 | -
MAR03714: Steryl-ester acylhydrolase | cholesterol-ester-11-docose + H2O -> cholesterol + cis-cetoleic acid + H+ | endoplasmic reticulum | 3.1.1.13 | LIPA or CEL | -
MAR03656: Acyl-CoA:cholesterol O-acyltransferase | cholesterol + tricosanoyl-CoA -> cholesterol-ester-trico + CoA | endoplasmic reticulum | 2.3.1.26 | SOAT1 or SOAT2 | -
MAR03715: Steryl-ester acylhydrolase | cholesterol-ester-trico + H2O -> cholesterol + H+ + tricosanoic acid | endoplasmic reticulum | 3.1.1.13 | LIPA or CEL | -
MAR03657: Acyl-CoA:cholesterol O-acyltransferase | cholesterol + tetracosanoyl-CoA -> cholesterol-ester-tetraco + CoA | endoplasmic reticulum | 2.3.1.26 | SOAT1 or SOAT2 | -
MAR03716: Steryl-ester acylhydrolase | cholesterol-ester-tetraco + H2O -> cholesterol + H+ + lignocerate | endoplasmic reticulum | 3.1.1.13 | LIPA or CEL | -
MAR03658: Acyl-CoA:cholesterol O-acyltransferase | (15Z)-tetracosenoyl-CoA + cholesterol -> cholesterol-ester-15-tetra + CoA | endoplasmic reticulum | 2.3.1.26 | SOAT1 or SOAT2 | -
MAR03717: Steryl-ester acylhydrolase | cholesterol-ester-15-tetra + H2O -> cholesterol + H+ + nervonic acid | endoplasmic reticulum | 3.1.1.13 | LIPA or CEL | -
MAR03659: Acyl-CoA:cholesterol O-acyltransferase | cholesterol + hexacosanoyl-CoA -> cholesterol-ester-hexacosa + CoA | endoplasmic reticulum | 2.3.1.26 | SOAT1 or SOAT2 | -
MAR03718: Steryl-ester acylhydrolase | cholesterol-ester-hexacosa + H2O -> cerotic acid + cholesterol + H+ | endoplasmic reticulum | 3.1.1.13 | LIPA or CEL | -
MAR03660: Acyl-CoA:cholesterol O-acyltransferase | cholesterol + hexacosenoyl-CoA -> cholesterol-ester-hexecose + CoA | endoplasmic reticulum | 2.3.1.26 | SOAT1 or SOAT2 | -
MAR03719: Steryl-ester acylhydrolase | cholesterol-ester-hexecose + H2O -> cholesterol + H+ + ximenic acid | endoplasmic reticulum | 3.1.1.13 | LIPA or CEL | -
MAR03661: Acyl-CoA:cholesterol O-acyltransferase | cholesterol + linolenoyl-CoA -> cholesterol-ester-linolen + CoA | endoplasmic reticulum | 2.3.1.26 | SOAT1 or SOAT2 | 2760547, 7822296, 9242919
MAR03720: Steryl-ester acylhydrolase | cholesterol-ester-linolen + H2O -> cholesterol + H+ + linolenate | endoplasmic reticulum | 3.1.1.13 | LIPA or CEL | 11230747, 8112342
MAR03662: Acyl-CoA:cholesterol O-acyltransferase | (6Z,9Z,12Z,15Z)-octadecatetraenoyl-CoA + cholesterol -> cholesterol-ester-6,9,12,15-octa + CoA | endoplasmic reticulum | 2.3.1.26 | SOAT1 or SOAT2 | -
MAR03721: Steryl-ester acylhydrolase | cholesterol-ester-6,9,12,15-octa + H2O -> cholesterol + H+ + stearidonic acid | endoplasmic reticulum | 3.1.1.13 | LIPA or CEL | -
MAR03663: Acyl-CoA:cholesterol O-acyltransferase | (8Z,11Z,14Z,17Z)-eicosatetraenoyl-CoA + cholesterol -> cholesterol-ester-8,11,14,17-eico + CoA | endoplasmic reticulum | 2.3.1.26 | SOAT1 or SOAT2 | -
MAR03722: Steryl-ester acylhydrolase | cholesterol-ester-8,11,14,17-eico + H2O -> cholesterol + H+ + omega-3-arachidonic acid | endoplasmic reticulum | 3.1.1.13 | LIPA or CEL | -
MAR03664: Acyl-CoA:cholesterol O-acyltransferase | (5Z,8Z,11Z,14Z,17Z)-eicosapentaenoyl-CoA + cholesterol -> cholesteryl (5Z,8Z,11Z,14Z,17Z)-eicosapentaenoate + CoA | endoplasmic reticulum | 2.3.1.26 | SOAT1 or SOAT2 | -
MAR03723: Steryl-ester acylhydrolase | cholesteryl (5Z,8Z,11Z,14Z,17Z)-eicosapentaenoate + H2O -> cholesterol + EPA + H+ | endoplasmic reticulum | 3.1.1.13 | LIPA or CEL | -
MAR03665: Acyl-CoA:cholesterol O-acyltransferase | (7Z,10Z,13Z,16Z,19Z)-docosapentaenoyl-CoA + cholesterol -> cholesterol-ester-7,10,13,16,19-docosa + CoA | endoplasmic reticulum | 2.3.1.26 | SOAT1 or SOAT2 | -
MAR03724: Steryl-ester acylhydrolase | cholesterol-ester-7,10,13,16,19-docosa + H2O -> cholesterol + DPA + H+ | endoplasmic reticulum | 3.1.1.13 | LIPA or CEL | -
MAR03666: Acyl-CoA:cholesterol O-acyltransferase | (9Z,12Z,15Z,18Z,21Z)-tetracosapentaenoyl-CoA + cholesterol -> cholesterol-ester-9,12,15,18,21-tetra + CoA | endoplasmic reticulum | 2.3.1.26 | SOAT1 or SOAT2 | -
MAR03725: Steryl-ester acylhydrolase | cholesterol-ester-9,12,15,18,21-tetra + H2O -> (9Z,12Z,15Z,18Z,21Z)-TPA + cholesterol + H+ | endoplasmic reticulum | 3.1.1.13 | LIPA or CEL | -
MAR03667: Acyl-CoA:cholesterol O-acyltransferase | (6Z,9Z,12Z,15Z,18Z,21Z)-tetracosahexaenoyl-CoA + cholesterol -> cholesterol-ester-6,9,12,15,18,21-tetra + CoA | endoplasmic reticulum | 2.3.1.26 | SOAT1 or SOAT2 | -
MAR03726: Steryl-ester acylhydrolase | cholesterol-ester-6,9,12,15,18,21-tetra + H2O -> (6Z,9Z,12Z,15Z,18Z,21Z)-THA + cholesterol + H+ | endoplasmic reticulum | 3.1.1.13 | LIPA or CEL | -
MAR03668: Acyl-CoA:cholesterol O-acyltransferase | (4Z,7Z,10Z,13Z,16Z,19Z)-docosahexaenoyl-CoA + cholesterol -> cholesterol-ester-4,7,10,13,16,19-doco + CoA | endoplasmic reticulum | 2.3.1.26 | SOAT1 or SOAT2 | -
MAR03727: Steryl-ester acylhydrolase | cholesterol-ester-4,7,10,13,16,19-doco + H2O -> cholesterol + DHA + H+ | endoplasmic reticulum | 3.1.1.13 | LIPA or CEL | -
MAR03669: Acyl-CoA:cholesterol O-acyltransferase | (11Z,14Z,17Z)-eicosatrienoyl-CoA + cholesterol -> cholesterol-ester-11,14,17-eico + CoA | endoplasmic reticulum | 2.3.1.26 | SOAT1 or SOAT2 | -
MAR03728: Steryl-ester acylhydrolase | cholesterol-ester-11,14,17-eico + H2O -> (11Z,14Z,17Z)-eicosatrienoic acid + cholesterol + H+ | endoplasmic reticulum | 3.1.1.13 | LIPA or CEL | -
MAR03670: Acyl-CoA:cholesterol O-acyltransferase | 13,16,19-docosatrienoyl-CoA + cholesterol -> cholesterol-ester-13,16,19-doco + CoA | endoplasmic reticulum | 2.3.1.26 | SOAT1 or SOAT2 | -
MAR03729: Steryl-ester acylhydrolase | cholesterol-ester-13,16,19-doco + H2O -> 13,16,19-docosatrienoic acid + cholesterol + H+ | endoplasmic reticulum | 3.1.1.13 | LIPA or CEL | -
MAR03671: Acyl-CoA:cholesterol O-acyltransferase | 10,13,16,19-docosatetraenoyl-CoA + cholesterol -> cholesterol-ester-10,13,16,19-docosa + CoA | endoplasmic reticulum | 2.3.1.26 | SOAT1 or SOAT2 | -
MAR03672: Acyl-CoA:cholesterol O-acyltransferase | 12,15,18,21-tetracosatetraenoyl-CoA + cholesterol -> cholesterol-ester-12,15,18,21-tetracosa + CoA | endoplasmic reticulum | 2.3.1.26 | SOAT1 or SOAT2 | -
MAR03731: Steryl-ester acylhydrolase | cholesterol-ester-12,15,18,21-tetracosa + H2O -> 12,15,18,21-tetracosatetraenoic acid + cholesterol + H+ | endoplasmic reticulum | 3.1.1.13 | LIPA or CEL | -
MAR03673: Acyl-CoA:cholesterol O-acyltransferase | cholesterol + linoleoyl-CoA -> cholesterol-ester-lin + CoA | endoplasmic reticulum | 2.3.1.26 | SOAT1 or SOAT2 | 2760547, 7822296, 9242919
MAR03732: Steryl-ester acylhydrolase | cholesterol-ester-lin + H2O -> cholesterol + H+ + linoleate | endoplasmic reticulum | 3.1.1.13 | LIPA or CEL | 11230747, 8112342
MAR03674: Acyl-CoA:cholesterol O-acyltransferase | cholesterol + gamma-linolenoyl-CoA -> cholesterol-ester-gamma-lin + CoA | endoplasmic reticulum | 2.3.1.26 | SOAT1 or SOAT2 | 2760547, 7822296, 9242919
MAR03733: Steryl-ester acylhydrolase | cholesterol-ester-gamma-lin + H2O -> cholesterol + gamma-linolenate + H+ | endoplasmic reticulum | 3.1.1.13 | LIPA or CEL | 11230747, 8112342
MAR03675: Acyl-CoA:cholesterol O-acyltransferase | cholesterol + dihomo-gamma-linolenoyl-CoA -> cholesterol-ester-dihomo-gamma + CoA | endoplasmic reticulum | 2.3.1.26 | SOAT1 or SOAT2 | -
MAR03734: Steryl-ester acylhydrolase | cholesterol-ester-dihomo-gamma + H2O -> cholesterol + dihomo-gamma-linolenate + H+ | endoplasmic reticulum | 3.1.1.13 | LIPA or CEL | -
MAR03676: Acyl-CoA:cholesterol O-acyltransferase | arachidonoyl-CoA + cholesterol -> cholesterol-ester-arach + CoA | endoplasmic reticulum | 2.3.1.26 | SOAT1 or SOAT2 | 2760547, 7822296, 9242919
MAR03735: Steryl-ester acylhydrolase | cholesterol-ester-arach + H2O -> arachidonate + cholesterol + H+ | endoplasmic reticulum | 3.1.1.13 | LIPA or CEL | 11230747, 8112342
MAR03677: Acyl-CoA:cholesterol O-acyltransferase | (7Z,10Z,13Z,16Z)-docosatetraenoyl-CoA + cholesterol -> cholesterol-ester-7,10,13,16-docosa + CoA | endoplasmic reticulum | 2.3.1.26 | SOAT1 or SOAT2 | -
MAR03736: Steryl-ester acylhydrolase | cholesterol-ester-7,10,13,16-docosa + H2O -> adrenic acid + cholesterol + H+ | endoplasmic reticulum | 3.1.1.13 | LIPA or CEL | -
MAR03678: Acyl-CoA:cholesterol O-acyltransferase | (9Z,12Z,15Z,18Z)-tetracosatetraenoyl-CoA + cholesterol -> cholesterol-ester-9,12,15,18-tetraco + CoA | endoplasmic reticulum | 2.3.1.26 | SOAT1 or SOAT2 | -
MAR03737: Steryl-ester acylhydrolase | cholesterol-ester-9,12,15,18-tetraco + H2O -> (9Z,12Z,15Z,18Z)-TTA + cholesterol + H+ | endoplasmic reticulum | 3.1.1.13 | LIPA or CEL | -
MAR03679: Acyl-CoA:cholesterol O-acyltransferase | (6Z,9Z,12Z,15Z,18Z)-tetracosapentaenoyl-CoA + cholesterol -> cholesterol-ester-6,9,12,15,18-tetraco + CoA | endoplasmic reticulum | 2.3.1.26 | SOAT1 or SOAT2 | -
MAR03738: Steryl-ester acylhydrolase | cholesterol-ester-6,9,12,15,18-tetraco + H2O -> (6Z,9Z,12Z,15Z,18Z)-TPA + cholesterol + H+ | endoplasmic reticulum | 3.1.1.13 | LIPA or CEL | -
MAR03680: Acyl-CoA:cholesterol O-acyltransferase | (4Z,7Z,10Z,13Z,16Z)-docosapentaenoyl-CoA + cholesterol -> cholesterol-ester-4,7,10,13,16-docosa + CoA | endoplasmic reticulum | 2.3.1.26 | SOAT1 or SOAT2 | -
MAR03739: Steryl-ester acylhydrolase | cholesterol-ester-4,7,10,13,16-docosa + H2O -> (4Z,7Z,10Z,13Z,16Z)-DPA + cholesterol + H+ | endoplasmic reticulum | 3.1.1.13 | LIPA or CEL | -
MAR03681: Acyl-CoA:cholesterol O-acyltransferase | (11Z,14Z)-eicosadienoyl-CoA + cholesterol -> cholesterol-ester-11,14-eicosa + CoA | endoplasmic reticulum | 2.3.1.26 | SOAT1 or SOAT2 | -
MAR03740: Steryl-ester acylhydrolase | cholesterol-ester-11,14-eicosa + H2O -> (11Z,14Z)-eicosadienoic acid + cholesterol + H+ | endoplasmic reticulum | 3.1.1.13 | LIPA or CEL | -
MAR03682: Acyl-CoA:cholesterol O-acyltransferase | (13Z,16Z)-docosadienoyl-CoA + cholesterol -> cholesterol-ester-13,16-docosa + CoA | endoplasmic reticulum | 2.3.1.26 | SOAT1 or SOAT2 | -
MAR03741: Steryl-ester acylhydrolase | cholesterol-ester-13,16-docosa + H2O -> (13Z,16Z)-docosadienoic acid + cholesterol + H+ | endoplasmic reticulum | 3.1.1.13 | LIPA or CEL | -
MAR03683: Acyl-CoA:cholesterol O-acyltransferase | 10,13,16-docosatrienoyl-CoA + cholesterol -> cholesterol-ester-10,13,16-docosa + CoA | endoplasmic reticulum | 2.3.1.26 | SOAT1 or SOAT2 | -
MAR03742: Steryl-ester acylhydrolase | cholesterol-ester-10,13,16-docosa + H2O -> (10Z,13Z,16Z)-docosatrienoic acid + cholesterol + H+ | endoplasmic reticulum | 3.1.1.13 | LIPA or CEL | -
MAR03539: Steryl-ester acylhydrolase | cholesterol-ester-tridec + H2O -> cholesterol + H+ + tridecylic acid | lysosome | 3.1.1.13 | LIPA or CEL | -
MAR03544: Steryl-ester acylhydrolase | cholesterol-ester-penta + H2O -> cholesterol + H+ + pentadecylic acid | lysosome | 3.1.1.13 | LIPA or CEL | -
MAR03545: Steryl-ester acylhydrolase | cholesterol-ester-palm + H2O -> cholesterol + H+ + palmitate | lysosome | 3.1.1.13 | LIPA or CEL | 11230747, 8112342
MAR03547: Steryl-ester acylhydrolase | cholesterol-ester-palmn + H2O -> cholesterol + H+ + palmitolate | lysosome | 3.1.1.13 | LIPA or CEL | -
MAR03551: Steryl-ester acylhydrolase | cholesterol-ester-stea + H2O -> cholesterol + H+ + stearate | lysosome | 3.1.1.13 | LIPA or CEL | 11230747, 8112342
MAR03552: Steryl-ester acylhydrolase | cholesterol-ester-ol + H2O -> cholesterol + H+ + oleate | lysosome | 3.1.1.13 | LIPA or CEL | 11230747, 8112342
MAR03558: Steryl-ester acylhydrolase | cholesterol-ester-nanode + H2O -> cholesterol + H+ + nonadecylic acid | lysosome | 3.1.1.13 | LIPA or CEL | -
MAR03569: Steryl-ester acylhydrolase | cholesterol-ester-trico + H2O -> cholesterol + H+ + tricosanoic acid | lysosome | 3.1.1.13 | LIPA or CEL | -
MAR03570: Steryl-ester acylhydrolase | cholesterol-ester-tetraco + H2O -> cholesterol + H+ + lignocerate | lysosome | 3.1.1.13 | LIPA or CEL | -